One subsystem of SRR9220682.asm1 (Gibbons-Lab/2021_microbiome_course_data), a genome-scale metabolic model of an organism or community that the file does not name: 25 reactions and 22 genes.
The model file names no subsystems; reactions are grouped by the subsystem or pathway that their identifiers have in BiGG, VMH, KEGG or MetaCyc, so a group may be only a fragment of its pathway.

reaction | equation | compartment | EC | gene rule | PMID
Homoserine O trans acetylase | Acetyl-CoA + L-Homoserine -> O Acetyl L homoserine + CoA | cytosol | 2.3.1.31 | k141_42_154 or k141_42_172 or k141_46_47 | -
O acetylhomoserine  thiol  lyase | O Acetyl L homoserine + Methanethiol -> Acetate + H+ + L-Methionine | cytosol | 2.5.1.49 | k141_46_47 or (k141_112_56 and k141_60_64) | -
HCYSS2 | Acetate + H+ + L-Homocysteine + Sulfite + Oxidized thioredoxin -> O Acetyl L homoserine + Reduced thioredoxin + Thiosulfate | cytosol | - | k141_46_47 | -
O acetylhomoserine  thiol  lyase | O Acetyl L homoserine + Hydrogen sulfide -> Acetate + H+ + L-Homocysteine | cytosol | 2.5.1.49 | k141_112_56 or k141_16_10 or k141_46_47 | -
Metb1 (rev) | O Acetyl L homoserine + L-Cysteine <-> Acetate + L-Cystathionine + H+ | cytosol | 2.5.1.48 | k141_46_47 | -
Cystathionine g lyase | L-Cystathionine + H2O -> 2-Oxobutanoate + L-Cysteine + Ammonium | cytosol | 4.4.1.1 | k141_112_56 or k141_16_10 or k141_46_47 | -
O-succinylhomoserine lyase (L-cysteine) | L-Cysteine + O-Succinyl-L-homoserine -> L-Cystathionine + H+ + Succinate | cytosol | 2.5.1.48 | k141_112_56 or k141_16_10 or k141_46_47 | -
Cystathionine b-lyase | L-Cystathionine + H2O -> L-Homocysteine + Ammonium + Pyruvate | cytosol | 4.4.1.8 | k141_46_47 or k141_99_92 | -
Adenosylhomocysteinase | S-Adenosyl-L-homocysteine + H2O <-> Adenosine + L-Homocysteine | cytosol | 3.3.1.1 | k141_96_204 | -
Cystathionine beta synthase | L-Homocysteine + L-Serine -> L-Cystathionine + H2O | cytosol | 4.2.1.22 | k141_60_64 | -
Homocysteine S-methyltransferase | S-Adenosyl-L-methionine + L-Homocysteine -> S-Adenosyl-L-homocysteine + H+ + L-Methionine | cytosol | 2.1.1.10 | k141_112_10 or k141_12_84 | -
S-adenosylhomocysteine nucleosidase | S-Adenosyl-L-homocysteine + H2O -> Adenine + S-Ribosyl-L-homocysteine | cytosol | 3.2.2.9 | k141_112_84 or k141_96_204 | -
S-ribosylhomocysteine cleavage enzyme | S-Ribosyl-L-homocysteine -> 4,5-dihydroxy-2,3-pentanedione + L-Homocysteine | cytosol | 4.4.1.21 | k141_42_103 | -
4,5-dihydroxy-2,3-pentanedione cyclization (spontaneous) | 4,5-dihydroxy-2,3-pentanedione -> H2O + 4-hydroxy-5-methyl-3(2H)-furanone | cytosol | - | none (spontaneous) | -
Methionine synthase | 5-Methyltetrahydrofolate + L-Homocysteine -> H+ + L-Methionine + 5,6,7,8-Tetrahydrofolate | cytosol | 2.1.1.13 | k141_112_10 or k141_31_111 or k141_42_142 or k141_42_143 | -
Methionine adenosyltransferase | ATP + H2O + L-Methionine -> S-Adenosyl-L-methionine + Phosphate + Diphosphate | cytosol | 2.5.1.6 | k141_78_34 or k141_88_9 or (k141_112_33 and k141_78_34) | -
Cytosine 5 methyltransferase | S-Adenosyl-L-methionine + Cytosine <-> 5-Methylcytosine + S-Adenosyl-L-homocysteine + H+ | cytosol | 2.1.1.37 | k141_105_118 or k141_96_69 | -
Methionine g lyase | H2O + L-Methionine -> 2-Oxobutanoate + Methanethiol + Ammonium | cytosol | 4.4.1.11 | k141_112_56 or k141_46_47 | -
Methionine oxidation (spontaneous) | Hydrogen peroxide + L-Methionine -> H2O + L-Methionine Sulfoxide | cytosol | - | none (spontaneous) | -
L-methionine-S-oxide reductase | L-Methionine Sulfoxide + Reduced thioredoxin -> H2O + L-Methionine + Oxidized thioredoxin | cytosol | 1.8.4.13, 1.8.4.14 | k141_113_158 or k141_23_46 | -
O succinylhomoserine lyase  H2S | Hydrogen sulfide + O-Succinyl-L-homoserine <-> L-Homocysteine + Succinate + H+ | cytosol | 2.5.1.-, 2.5.1.48 | k141_46_47 | -
O-succinylhomoserine lyase (H2S) | Hydrogen sulfide + O-Succinyl-L-homoserine <-> H+ + L-Homocysteine + Succinate | cytosol | 2.5.1.-, 2.5.1.48 | k141_46_47 | -
L-methionine-R-sulfoxide reductase | L-methionine-R-sulfoxide + Reduced thioredoxin -> H2O + L-Methionine + Oxidized thioredoxin | cytosol | 1.8.4.14 | k141_113_158 or k141_23_46 | -
Homoserine O-succinyltransferase | L-Homoserine + Succinyl-CoA -> CoA + O-Succinyl-L-homoserine | cytosol | 2.3.1.46 | k141_42_154 | -
O succinylhomoserine lyase  elimination   reversible | H2O + O-Succinyl-L-homoserine -> 2-Oxobutanoate + H+ + Ammonium + Succinate | cytosol | 2.5.1.48, 4.2.99.9 | k141_112_56 or k141_46_47 | -

Genes: k141_112_84, k141_96_204, k141_46_47, k141_112_56, k141_60_64, k141_16_10, k141_99_92, k141_105_118, k141_96_69, k141_112_10, k141_12_84, k141_42_154, k141_42_172, k141_78_34, k141_88_9, k141_112_33, k141_31_111, k141_42_142, k141_42_143, k141_113_158, k141_23_46, k141_42_103

Subsystem: Methionine Metabolism